Biotin metabolism in Clostridium sp. SS2/1
Subsystem of 411484.0 (lanl/friendlyNets), a genome-scale metabolic model of Clostridium sp. SS2/1. It holds 6 reactions and 1 gene.
The model file names no subsystems; reactions are grouped by the subsystem or pathway that their identifiers have in BiGG, VMH, KEGG or MetaCyc, so a group may be only a fragment of its pathway.

1. Biotin:CoA ligase (AMP-forming), EC 6.2.1.11, 6.3.4.10, 6.3.4.11
   BIOT + ATP → PPi + Biotinyl-5-AMP  (cytosol)
   Genes: WP_268060582.1

2. Biotinyl-5'-AMP:apo-[carboxylase] ligase (AMP-forming), EC 6.3.4.10, 6.3.4.11, 6.3.4.15
   Biotinyl-5-AMP + Apo-[carboxylase] ⇌ AMP + H+ + Holo-[carboxylase]  (cytosol)
   Genes: WP_268060582.1

3. pimelyl-[acyl-carrier protein] methyl ester hydrolase, EC 3.1.1.85
   O-[S-(6-methoxycarbonylhexanoyl)pantetheine-4'-phosphoryl]-L-serine(1-) residue + H2O → 7-Hydroxy-7-oxoheptanoyl-[acyl-carrier protein] + Methanol  (cytosol)

4. RXN-11484, EC 2.3.1.47
   L-Alanine + H+ + 7-Hydroxy-7-oxoheptanoyl-[acyl-carrier protein] → CO2 + 8-Amino-7-oxononanoate + ACP  (cytosol)

5. S-Adenosyl-L-methionine:8-amino-7-oxononanoate aminotransferase, EC 2.6.1.62
   8-Amino-7-oxononanoate + S-Adenosyl-L-methionine → 7-8-Diaminononanoate + S-Adenosyl-4-methylthio-2-oxobutanoate  (cytosol)

6. 7,8-Diaminononanoate:carbon-dioxide cyclo-ligase, EC 6.3.3.3
   ATP + CO2 + 7-8-Diaminononanoate → ADP + Phosphate + 3 H+ + Dethiobiotin  (cytosol)